Pathway: Homologous recombination - Brucella abortus bv. 9 C68
KEGG pathway babu03440
Organism: Brucella abortus bv. 9 C68 (Prokaryotes > Bacteria > Alphaproteobacteria > Brucella)
Genes are placed on KEGG's reference pathway by orthology. The organism may not use every step.
Class: Genetic Information Processing > Replication and repair

Genes:
recJ (DK53_1250): single-stranded-DNA-specific exonuclease RecJ [K07462; EC 3.1.-.-]
ssb4 (DK53_1094): single-stranded DNA-binding protein [K03111]
recF (DK53_21): DNA replication and repair RecF family protein [K03629]
recO (DK53_673): DNA repair protein RecO [K03584]
recR (DK53_49): recombination protein RecR [K06187]
recA (DK53_1186): protein RecA [K03553]
polA (DK53_135): DNA polymerase I [K02335; EC 2.7.7.7]
ruvA (DK53_1651): Holliday junction DNA helicase RuvA [K03550]
ruvB (DK53_1650): Holliday junction DNA helicase RuvB [K03551; EC 5.6.2.4]
ruvC (DK53_1652): crossover junction endodeoxyribonuclease RuvC [K01159; EC 3.1.21.10]
recG (DK53_2632): ATP-dependent DNA helicase RecG [K03655; EC 5.6.2.4]
dnaE (DK53_824): DNA polymerase III, alpha subunit [K02337; EC 2.7.7.7]
dnaN (DK53_20): DNA polymerase III, beta subunit [K02338; EC 2.7.7.7]
dnaX (DK53_51): DNA polymerase III, subunit gamma and tau [K02343; EC 2.7.7.7]
holA (DK53_1974): DNA polymerase III, delta subunit [K02340; EC 2.7.7.7]
holB (DK53_983): DNA polymerase III, delta' subunit [K02341; EC 2.7.7.7]
dnaQ (DK53_1990): DNA polymerase III, epsilon subunit [K02342; EC 2.7.7.7]
DK53_2234: exonuclease family protein [K02342; EC 2.7.7.7]
DK53_2591: exonuclease, DNA polymerase III, epsilon subunit family domain protein [K02342; EC 2.7.7.7]
DK53_695: DNA polymerase III chi subunit, HolC family protein [K02339; EC 2.7.7.7]
priA (DK53_1736): primosomal protein N' [K04066; EC 5.6.2.4]
